Triacylglycerol Metabolism TG(10:0/15:0/28:0) (SMP0006954, PW007812)

Organism: Saccharomyces cerevisiae
Category: Metabolite Pathway / Metabolic

Summary
A triglyceride (TG, triacylglycerol, TAG, or triacylglyceride) is an ester derived from glycerol and three fatty acids. The biosynthesis of triacylglycerol is localized to the endoplasmic reticulum membrane and starts with glycerol 3-phosphate reacting with acyl-CoA through a glycerol-3-phosphate O-acyltransferase resulting in the release of lysophosphatidic acid (LPA). This, in turn, reacts with an acyl-CoA through a lipase complex resulting in the release of CoA and phosphatidic acid. Phosphatidic acid reacts with water through a phosphatidic acid phosphohydrolase 1 resulting in the release of a phosphate and a diacylglycerol. This reaction can be reversed through a CTP-dependent diacylglycerol kinase. The diacylglycerol reacts in the endoplasmic reticulum with an acyl-CoA through a diacylglycerol O-acyltransferase resulting in the release of coenzyme A and a triacylglycerol. Triacylglycerol metabolism begins with a reaction with water through lipase resulting in the release of a fatty acid, hydrogen ion, and a diacylglycerol. Diacylglycerol then reacts with a lipase 3 resulting in the release of a fatty acid and a monoacylglycerol. Monoacylglycerol reacts with monoglyceride lipase resulting in the release of a fatty acid in glycerol.

Reactions
1. long-chain fatty acyl-CoA + Glycerol 3-phosphate => Coenzyme A + LPA(10:0/0:0); catalysed by Glycerol-3-phosphate O-acyltransferase (GPT2, SCT1); EC 2.3.1.15,2.3.1.42
2. LPA(10:0/0:0) + long-chain fatty acyl-CoA => Coenzyme A + PA(10:0/15:0); catalysed by oleoyl-CoA: lysophosphatidate acyltransferase (LOA1, ALE1, TGL4, SLC1, TGL5); EC 2.3.1.23,2.3.1.51
3. PA(10:0/15:0) + Water => DG(10:0/28:0/0:0) + Phosphate; catalysed by Phosphatidic acid phosphohydrolase 1 (PAH1); EC 3.1.3.4
4. DG(10:0/28:0/0:0) + Cytidine triphosphate => PA(10:0/15:0) + CDP + Hydrogen Ion; catalysed by CTP-dependent diacylglycerol kinase 1 (DGK1); EC 2.7.1.174
5. DG(10:0/28:0/0:0) + long-chain fatty acyl-CoA => Coenzyme A + TG(10:0/15:0/28:0); catalysed by Diacylglycerol O-acyltransferase 1 (DGA1); EC 2.3.1.20,2.3.1.22
6. Water + TG(10:0/15:0/28:0) => DG(10:0/28:0/0:0) + Hydrogen Ion + Fatty Acid; catalysed by triacylglycerol lipase complex (TGL3, TGL4, TGL5, TGL1, TGL2); EC 3.1.1.13
7. Water + DG(10:0/28:0/0:0) => Palmitic acid + MG(15:0/0:0/0:0) + Hydrogen Ion; catalysed by Lipase 3 (TGL3); EC 3.1.1.3
8. Water + MG(15:0/0:0/0:0) => Glycerol + Palmitic acid + Hydrogen Ion; catalysed by Monoglyceride lipase (YJU3); EC 3.1.1.23
9. DG(10:0/28:0/0:0) + MG(15:0/0:0/0:0) => TG(10:0/15:0/28:0)
10. long-chain fatty acyl-CoA + Glycerol 3-phosphate => Coenzyme A + LPA(10:0/0:0); catalysed by glycerol-3-phosphate O-acyltransferase / dihydroxyacetone phosphate acyltransferase (GPT2); EC 2.3.1.15,2.3.1.42

Proteins
Lipase 3 (TGL3, P40308); Lipase 2 (TGL2, P54857); Lipase 5 (TGL5, Q12043); Lipase 4 (TGL4, P36165); Diacylglycerol O-acyltransferase 1 (DGA1, Q08650); Sterol esterase TGL1 (TGL1, P34163); Monoglyceride lipase (YJU3, P28321); Glycerol-3-phosphate O-acyltransferase 2 (GPT2, P36148); Glycerol-3-phosphate O-acyltransferase 1 (SCT1, P32784); acyl-CoA:lyso-phospholipid acyltransferase (ALE1, Q08548); Probable 1-acyl-sn-glycerol-3-phosphate acyltransferase (SLC1, P33333); Lysophosphatidic acid:oleoyl-CoA acyltransferase 1 (LOA1, Q06508); glycerol-3-phosphate O-acyltransferase / dihydroxyacetone phosphate acyltransferase (GPT2, P36148); CTP-dependent diacylglycerol kinase 1 (DGK1, Q12382); Phosphatidic acid phosphohydrolase 1 (PAH1, P32567)

Metabolites
CDP; Coenzyme A; Cytidine triphosphate; DG(10:0/28:0/0:0); Fatty Acid; Glycerol; Glycerol 3-phosphate; Hydrogen Ion; LPA(10:0/0:0); MG(15:0/0:0/0:0); PA(10:0/15:0); Palmitic acid; Phosphate; TG(10:0/15:0/28:0); Water; long-chain fatty acyl-CoA

References
PMID 10515935, PMID 16916618, PMID 16267052, PMID 22345606, PMID 11544256, PMID 8196765, PMID 24374639, PMID 7608137, PMID 1332308, PMID 9169874, PMID 8972579, PMID 8203164, PMID 8408076, PMID 9169867